SRR9275227.asm1 (Gibbons-Lab/2021_microbiome_course_data): Membrane Lipid Metabolism
Organism: an organism or community that the file does not name
34 reactions and 4 genes.
The model file names no subsystems; reactions are grouped by the subsystem or pathway that their identifiers have in BiGG, VMH, KEGG or MetaCyc, so a group may be only a fragment of its pathway.

1. Acetyl-CoA C-acyltransferase (hexanoyl-CoA) (r), EC 2.3.1.9
   Acetyl-CoA + Hexanoyl-CoA (n-C6:0CoA) <-> 3-Oxooctanoyl-CoA + CoA  (cytosol)

2. 3-hydroxyacyl-CoA dehydrogenase (3-oxooctanoyl-CoA), EC 1.1.1.211, 1.1.1.35
   3-Oxooctanoyl-CoA + H+ + NADH <-> (S)-3-Hydroxyoctanoyl-CoA + NAD+  (cytosol)
   Genes: k141_2_91

3. 3-hydroxyacyl-CoA dehydratase (3-hydroxyoctanoyl-CoA), EC 4.2.1.17, 4.2.1.74
   (S)-3-Hydroxyoctanoyl-CoA <-> H2O + Trans-Oct-2-enoyl-CoA  (cytosol)
   Genes: k141_2_91

4. Acyl-CoA dehydrogenase (octanoyl-CoA), EC 1.3.3.6, 1.3.8.7, 1.3.8.8, 1.3.99.-, 1.3.99.3
   FAD + Octanoyl-CoA (n-C8:0CoA) <-> FADH2 + Trans-Oct-2-enoyl-CoA  (cytosol)

5. 3-hydroxyacyl-CoA dehydrogenase (3-oxooctanoyl-CoA), EC 1.1.1.211, 1.1.1.35
   (S)-3-Hydroxyoctanoyl-CoA + NAD+ -> 3-Oxooctanoyl-CoA + H+ + NADH  (cytosol)
   Genes: k141_2_91

6. Acetyl-CoA carboxylase, EC 6.4.1.2
   Acetyl-CoA + ATP + Bicarbonate -> ADP + H+ + Malonyl CoA + Phosphate  (cytosol)
   Genes: k141_72_7 or k141_72_8 or (k141_72_7 and k141_72_8)

7. Malonyl-CoA-ACP transacylase, EC 2.3.1.-, 2.3.1.0, 2.3.1.39, 2.3.1.85, 2.3.1.86
   Acyl carrier protein + Malonyl CoA <-> CoA + Malonyl-[acyl-carrier protein]  (cytosol)
   Genes: k141_72_9

8. Acyl-CoA dehydrogenase (decanoyl-CoA), EC 1.3.99.3
   Decanoyl-CoA (n-C10:0CoA) + FAD <-> Trans-Dec-2-enoyl-CoA + FADH2  (cytosol)

9. 3-hydroxyacyl-CoA dehydratase (3-hydroxydecanoyl-CoA), EC 4.2.1.17, 4.2.1.74
   (S)-3-Hydroxydecanoyl-CoA <-> Trans-Dec-2-enoyl-CoA + H2O  (cytosol)
   Genes: k141_2_91

10. 3-cis-2-trans-enoyl-CoA isomerase, EC 5.3.3.8
   Tetradecenoyl-CoA (n-C14:1CoA) <-> Trans-Tetradec-2-enoyl-CoA  (cytosol)
   Genes: k141_2_91

11. 3-hydroxyacyl-CoA dehydratase (3-hydroxytetradecanoyl-CoA), EC 4.2.1.17, 4.2.1.74
   (S)-3-Hydroxytetradecanoyl-CoA <-> H2O + Trans-Tetradec-2-enoyl-CoA  (cytosol)
   Genes: k141_2_91

12. 3-cis-2-trans-enoyl-CoA isomerase, EC 5.3.3.8
   Hexadecenoyl-CoA (n-C16:1CoA) <-> Trans-Hexadec-2-enoyl-CoA  (cytosol)
   Genes: k141_2_91

13. 3-hydroxyacyl-CoA dehydratase (3-hydroxyhexadecanoyl-CoA), EC 4.2.1.17, 4.2.1.74
   (S)-3-Hydroxyhexadecanoyl-CoA <-> H2O + Trans-Hexadec-2-enoyl-CoA  (cytosol)
   Genes: k141_2_91

14. 3-cis-2-trans-enoyl-CoA isomerase, EC 5.3.3.8
   Octadecenoyl-CoA (n-C18:1CoA) <-> Trans-Octadec-2-enoyl-CoA  (cytosol)
   Genes: k141_2_91

15. 3-hydroxyacyl-CoA dehydratase (3-hydroxyoctadecanoyl-CoA), EC 4.2.1.134, 4.2.1.17
   (S)-3-Hydroxyoctadecanoyl-CoA <-> H2O + Trans-Octadec-2-enoyl-CoA  (cytosol)
   Genes: k141_2_91

16. 3-hydroxyacyl-CoA dehydrogenase (3-hydroxyacyl-CoA dehydrogenase (3-oxovaleryl-CoA))
   3-Ocopentanoyl-CoA + H+ + NADH <-> 3-Hydroxypentoyl-CoA + NAD+  (cytosol)
   Genes: k141_2_91

17. 3-hydroxyacyl-CoA dehydratase (3-hydroxypentanoyl-CoA)
   3-Hydroxypentoyl-CoA <-> H2O + Pent-2-enoyl-CoA  (cytosol)
   Genes: k141_2_91

18. 3-hydroxyacyl-CoA dehydratase (3-hydroxybutanoyl-CoA), EC 4.2.1.150, 4.2.1.17, 4.2.1.55
   (S)-3-Hydroxybutanoyl-CoA <-> Crotonoyl-CoA + H2O  (cytosol)
   Genes: k141_2_91

19. 3-hydroxyacyl-CoA dehydratase (3-hydroxyhexanoyl-CoA), EC 4.2.1.17, 4.2.1.74
   (S)-3-Hydroxyhexanoyl-CoA <-> H2O + Trans-Hex-2-enoyl-CoA  (cytosol)
   Genes: k141_2_91

20. 3-hydroxyacyl-CoA dehydratase (3-hydroxydodecanoyl-CoA), EC 4.2.1.17, 4.2.1.74
   (S)-3-Hydroxydodecanoyl-CoA <-> Trans-Dodec-2-enoyl-CoA + H2O  (cytosol)
   Genes: k141_2_91

21. 3-hydroxyacyl-CoA dehydrogenase (acetoacetyl-CoA), EC 1.1.1.35
   Acetoacetyl-CoA + H+ + NADH <-> (S)-3-Hydroxybutanoyl-CoA + NAD+  (cytosol)
   Genes: k141_2_91

22. 3-hydroxyacyl-CoA dehydrogenase (acetoacetyl-CoA), EC 1.1.1.35
   (S)-3-Hydroxybutanoyl-CoA + NAD+ -> Acetoacetyl-CoA + H+ + NADH  (cytosol)
   Genes: k141_2_91

23. 3-hydroxyacyl-CoA dehydrogenase (3-oxohexanoyl-CoA), EC 1.1.1.211, 1.1.1.35
   3-Oxohexanoyl-CoA + H+ + NADH <-> (S)-3-Hydroxyhexanoyl-CoA + NAD+  (cytosol)
   Genes: k141_2_91

24. 3-hydroxyacyl-CoA dehydrogenase (3-oxohexanoyl-CoA), EC 1.1.1.211, 1.1.1.35
   (S)-3-Hydroxyhexanoyl-CoA + NAD+ -> 3-Oxohexanoyl-CoA + H+ + NADH  (cytosol)
   Genes: k141_2_91

25. 3-hydroxyacyl-CoA dehydrogenase (3-oxodecanoyl-CoA), EC 1.1.1.211, 1.1.1.35
   3-Oxodecanoyl-CoA + H+ + NADH <-> (S)-3-Hydroxydecanoyl-CoA + NAD+  (cytosol)
   Genes: k141_2_91

26. 3-hydroxyacyl-CoA dehydrogenase (3-oxodecanoyl-CoA), EC 1.1.1.211, 1.1.1.35
   (S)-3-Hydroxydecanoyl-CoA + NAD+ -> 3-Oxodecanoyl-CoA + H+ + NADH  (cytosol)
   Genes: k141_2_91

27. 3-hydroxyacyl-CoA dehydrogenase (3-oxododecanoyl-CoA), EC 1.1.1.211, 1.1.1.35
   3-Oxododecanoyl-CoA + H+ + NADH <-> (S)-3-Hydroxydodecanoyl-CoA + NAD+  (cytosol)
   Genes: k141_2_91

28. 3-hydroxyacyl-CoA dehydrogenase (3-oxododecanoyl-CoA), EC 1.1.1.211, 1.1.1.35
   (S)-3-Hydroxydodecanoyl-CoA + NAD+ -> 3-Oxododecanoyl-CoA + H+ + NADH  (cytosol)
   Genes: k141_2_91

29. 3-hydroxyacyl-CoA dehydrogenase (3-oxotetradecanoyl-CoA), EC 1.1.1.211, 1.1.1.35
   3-Oxotetradecanoyl-CoA + H+ + NADH <-> (S)-3-Hydroxytetradecanoyl-CoA + NAD+  (cytosol)
   Genes: k141_2_91

30. 3-hydroxyacyl-CoA dehydrogenase (3-oxotetradecanoyl-CoA), EC 1.1.1.211, 1.1.1.35
   (S)-3-Hydroxytetradecanoyl-CoA + NAD+ -> 3-Oxotetradecanoyl-CoA + H+ + NADH  (cytosol)
   Genes: k141_2_91

31. 3-hydroxyacyl-CoA dehydrogenase (3-oxohexadecanoyl-CoA), EC 1.1.1.211, 1.1.1.35
   3-Oxohexadecanoyl-CoA + H+ + NADH <-> (S)-3-Hydroxyhexadecanoyl-CoA + NAD+  (cytosol)
   Genes: k141_2_91

32. 3-hydroxyacyl-CoA dehydrogenase (3-oxohexadecanoyl-CoA), EC 1.1.1.211, 1.1.1.35
   (S)-3-Hydroxyhexadecanoyl-CoA + NAD+ -> 3-Oxohexadecanoyl-CoA + H+ + NADH  (cytosol)
   Genes: k141_2_91

33. 3-hydroxyacyl-CoA dehydrogenase (3-oxooctadecanoyl-CoA), peroxisomal, EC 1.1.1.35
   3-Oxooctadecanoyl-CoA + H+ + NADH <-> (S)-3-Hydroxyoctadecanoyl-CoA + NAD+  (cytosol)
   Genes: k141_2_91

34. 3-hydroxyacyl-CoA dehydrogenase (3-oxooctadecanoyl-CoA), EC 1.1.1.35
   (S)-3-Hydroxyoctadecanoyl-CoA + NAD+ -> 3-Oxooctadecanoyl-CoA + H+ + NADH  (cytosol)
   Genes: k141_2_91

Genes: k141_72_7, k141_72_8, k141_2_91, k141_72_9